Glyoxylate and dicarboxylate metabolism - Enterobacter hormaechei CAV1176
KEGG pathway ehm00630
Organism: Enterobacter hormaechei CAV1176 (Prokaryotes > Bacteria > Enterobacteria > Enterobacter)
Derived from the reference map by orthology, which does not show that the pathway is active here.
Class: Metabolism > Carbohydrate metabolism

[Glyoxylate cycle (module M00012, complete in this genome)]
Step 1: Acetyl-CoA + Oxaloacetate <=> Citrate. Citrate + CoA <=> Acetyl-CoA + H2O + Oxaloacetate (R00351, EC 2.3.3.1). Catalysed by citrate synthase: gltA (AB284_18630).
Step 2: Citrate <=> cis-Aconitate. Citrate <=> cis-Aconitate + H2O (R01325, EC 4.2.1.3). Catalysed by aconitate hydratase: AB284_13170; aconitate hydratase 2 / 2-methylisocitrate dehydratase: AB284_21150.
Step 3: cis-Aconitate <=> Isocitrate. Isocitrate <=> cis-Aconitate + H2O (R01900, EC 4.2.1.3). Catalysed by aconitate hydratase: AB284_13170; aconitate hydratase 2 / 2-methylisocitrate dehydratase: AB284_21150.
Step 4: Isocitrate => Glyoxylate. Isocitrate <=> Succinate + Glyoxylate (R00479, EC 4.1.3.1). Catalysed by isocitrate/methylisocitrate lyase: AB284_24010.
Step 5: Acetyl-CoA + Glyoxylate <=> (S)-Malate. (S)-Malate + CoA <=> Acetyl-CoA + H2O + Glyoxylate (R00472, EC 2.3.3.9). Catalysed by malate synthase: AB284_24015.
Step 6: (S)-Malate <=> Oxaloacetate. (S)-Malate + NAD+ <=> Oxaloacetate + NADH + H+ (R00342, EC 1.1.1.37). Catalysed by malate dehydrogenase: AB284_05145.

[Further reactions]
- Acetyl-CoA => Acetoacetyl-CoA. 2 Acetyl-CoA <=> CoA + Acetoacetyl-CoA (R00238, EC 2.3.1.9). Catalysed by acetyl-CoA C-acetyltransferase: AB284_07505.
- 2-Phosphoglycolate => Glycolate. 2-Phosphoglycolate + H2O <=> Glycolate + Orthophosphate (R01334, EC 3.1.3.18). Catalysed by phosphoglycolate phosphatase: AB284_03935.
- Hydrogen peroxide => Oxygen. 2 Hydrogen peroxide <=> Oxygen + 2 H2O (R00009, EC 1.11.1.6). Catalysed by catalase: katE (AB284_15945).
- Glyoxylate + L-Glutamate => 2-Oxoglutarate + Glycine. Glycine + 2-Oxoglutarate <=> Glyoxylate + L-Glutamate (R00372, EC 2.6.1.-). Catalysed by 2-aminoadipate transaminase: AB284_08425.
- Glyoxylate => Glycine. L-Alanine + Glyoxylate <=> Pyruvate + Glycine (R00369, EC 2.6.1.-). Catalysed by 2-aminoadipate transaminase: AB284_08425.
- Glycine => L-Serine. 5,10-Methylenetetrahydrofolate + Glycine + H2O <=> Tetrahydrofolate + L-Serine (R00945, EC 2.1.2.1). Catalysed by glycine hydroxymethyltransferase: AB284_09065.
- Hydroxypyruvate => D-Glycerate. D-Glycerate + NAD+ <=> Hydroxypyruvate + NADH + H+ (R01388, EC 1.1.1.81). Catalysed by glyoxylate/hydroxypyruvate/2-ketogluconate reductase: AB284_00990; glyoxylate/hydroxypyruvate reductase: ghrA (AB284_17010).
- Hydroxypyruvate => D-Glycerate. D-Glycerate + NADP+ <=> Hydroxypyruvate + NADPH + H+ (R01392, EC 1.1.1.79, 1.1.1.81). Catalysed by glyoxylate/hydroxypyruvate/2-ketogluconate reductase: AB284_00990; glyoxylate/hydroxypyruvate reductase: ghrA.
- Glycine => Ammonia. Glycine + Tetrahydrofolate + NAD+ <=> 5,10-Methylenetetrahydrofolate + Ammonia + CO2 + NADH + H+ (R01221, EC 1.4.1.27). Catalysed by glycine cleavage system P protein (glycine dehydrogenase): AB284_07265; dihydrolipoyl dehydrogenase: AB284_21165; glycine cleavage system T protein (aminomethyltransferase): gcvT (AB284_07255); glycine cleavage system H protein: AB284_07260.
- Formate <=> CO2. Formate + NAD+ <=> H+ + CO2 + NADH (R00519, EC 1.17.1.9). Catalysed by formate dehydrogenase major subunit: AB284_04575, AB284_04580; formate dehydrogenase iron-sulfur subunit: AB284_04570; formate dehydrogenase subunit gamma: AB284_04565.
- Glycolaldehyde <=> Glycolate. Glycolaldehyde + NAD+ + H2O <=> Glycolate + NADH + H+ (R01333, EC 1.2.1.21). Catalysed by lactaldehyde dehydrogenase / glycolaldehyde dehydrogenase: AB284_14570.
- Glycolate <=> Glyoxylate. Glycolate + NADP+ <=> Glyoxylate + NADPH + H+ (R00465, EC 1.1.1.79). Catalysed by glyoxylate/hydroxypyruvate/2-ketogluconate reductase: AB284_00990; glyoxylate/hydroxypyruvate reductase: ghrA.
- L-Glutamate => L-Glutamine. ATP + L-Glutamate + Ammonia <=> ADP + Orthophosphate + L-Glutamine (R00253, EC 6.3.1.2). Catalysed by glutamine synthetase: glnA (AB284_04460).
- D-Glycerate <=> 2-Hydroxy-3-oxopropanoate. D-Glycerate + NAD+ <=> 2-Hydroxy-3-oxopropanoate + NADH + H+ (R01745, EC 1.1.1.60). Catalysed by 2-hydroxy-3-oxopropionate reductase: garR (AB284_05680).
- D-Glycerate <=> 2-Hydroxy-3-oxopropanoate. D-Glycerate + NADP+ <=> 2-Hydroxy-3-oxopropanoate + NADPH + H+ (R01747, EC 1.1.1.60). Catalysed by 2-hydroxy-3-oxopropionate reductase: garR.
- D-Glycerate => 2-Phospho-D-glycerate. D-Glycerate + ATP <=> 2-Phospho-D-glycerate + ADP (R08572, EC 2.7.1.165). Catalysed by glycerate 2-kinase: AB284_05685, AB284_07825.
- Acetate => Acetyl-CoA. ATP + Acetate + CoA <=> AMP + Diphosphate + Acetyl-CoA (R00235, EC 6.2.1.1). Catalysed by acetyl-CoA synthetase: AB284_23435.
- 4-Hydroxy-2-oxoglutarate <=> Pyruvate + Glyoxylate (R00470, EC 4.1.3.42). Catalysed by 2-dehydro-3-deoxyphosphogluconate aldolase / (4S)-4-hydroxy-2-oxoglutarate aldolase: AB284_12190.
- N-Formylderivatives => Formate. 10-Formyltetrahydrofolate + H2O <=> Formate + Tetrahydrofolate (R00944, EC 3.5.1.10). Catalysed by formyltetrahydrofolate deformylase: AB284_12860.

[Compounds on the reference map, across all species]
Oxygen; CO2; Ammonia; Pyruvate; Acetyl-CoA; L-Glutamate; 2-Oxoglutarate; Hydrogen peroxide; Acetate; Oxaloacetate; Glycine; Succinate; Glyoxylate; Formate; L-Glutamine; L-Serine; Succinyl-CoA; Propanoyl-CoA; Glycerone phosphate; Butanoyl-CoA; (S)-Malate; Citrate; Glycolate; Hydroxypyruvate; 3-Phospho-D-glycerate; Oxalate; D-Glycerate; Glycolaldehyde; Isocitrate; Oxalyl-CoA; Acetoacetyl-CoA; cis-Aconitate; meso-Tartaric acid; 2-Phospho-D-glycerate; (S)-Methylmalonyl-CoA; Formyl-CoA; Crotonoyl-CoA; Pentanoyl-CoA; (R,R)-Tartaric acid; Dihydroxyfumarate; 2-Phosphoglycolate; 4-Hydroxy-2-oxoglutarate; 2-Hydroxy-3-oxopropanoate; D-Ribulose 1,5-bisphosphate; (R)-Methylmalonyl-CoA; Ethylene glycol; Mesaconate; 3-Ethylmalate; 3-Oxalomalate; 3-Propylmalate; Formyl phosphate; 2-Hydroxy-3-oxoadipate; 2-Hydroxy-3-oxosuccinate; trans-2,3-Epoxysuccinate; (R)-3-Hydroxybutanoyl-CoA; L-threo-3-Methylaspartate; L-Malyl-CoA; L-erythro-3-Methylmalyl-CoA; 2-Methylfumaryl-CoA; N-Formylderivatives; (2S)-Ethylmalonyl-CoA; (2S)-Methylsuccinyl-CoA; (2R)-Ethylmalonyl-CoA; D-Ribulose 1-phosphate

[Modules complete in this genome]
- Glyoxylate cycle (M00012)
- Glycine cleavage system (M00621)

[Related pathways]
- Glycolysis / Gluconeogenesis; Citrate cycle (TCA cycle); Pentose phosphate pathway; Ascorbate and aldarate metabolism; Fatty acid degradation; Purine metabolism; Alanine, aspartate and glutamate metabolism; Glycine, serine and threonine metabolism; Pyruvate metabolism; Carbon fixation by Calvin cycle; Vitamin B6 metabolism; Nitrogen metabolism
